One subsystem of Coproplasma_stercoravium_corn_gapFilled_adapted (ParkinsonLab/Chicken_microbiome), a genome-scale metabolic model of an organism or community that the file does not name: 7 reactions and 2 genes.

1. (2R,3S)-3-methylmalate:NAD+ oxidoreductase, EC 1.1.1.85
   NAD + D-erythro-3-Methylmalate => CO2 + NADH + 2-Oxobutyrate  (cytosol)
   Genes: k141_78_1123_59

2. L-Leucine:2-oxoglutarate aminotransferase, EC 2.6.1.42
   2-Oxoglutarate + L-Leucine <=> L-Glutamate + 4MOP  (cytosol)

3. L-Valine:2-oxoglutarate aminotransferase, EC 2.6.1.42
   2-Oxoglutarate + L-Valine <=> L-Glutamate + 3-Methyl-2-oxobutanoate  (cytosol)

4. L-Isoleucine:2-oxoglutarate aminotransferase, EC 2.6.1.42
   2-Oxoglutarate + L-Isoleucine <=> L-Glutamate + 3MOP  (cytosol)

5. acetyl-CoA:3-methyl-2-oxobutanoate C-acetyltransferase (thioester-hydrolysing, carboxymethyl-forming), EC 2.3.3.13, 4.1.3.12
   H2O + Acetyl-CoA + 3-Methyl-2-oxobutanoate => H+ + CoA + 2-Isopropylmalate  (cytosol)
   Genes: k141_1154_2_1375

6. 3-Isopropylmalate:NAD+ oxidoreductase, EC 1.1.1.85
   NAD + 3-Isopropylmalate <=> H+ + NADH + 2-isopropyl-3-oxosuccinate  (cytosol)
   Genes: k141_78_1123_59

7. 3-isopropylmalate dehydrogenase, EC 1.1.1.85
   NAD + 3-Isopropylmalate => CO2 + NADH + 4MOP  (cytosol)
   Genes: k141_78_1123_59

Subsystem: L-leucine biosynthesis